FNED7-bin-6_model_KBase_model (celawson87/reverseEcology): genome-scale metabolic model of an organism or community that the file does not name
File FNED7-bin-6.xml in the GitHub repository celawson87/reverseEcology.

The model has 789 reactions, 994 metabolites and 437 genes. Metabolites by compartment: cytosol_0 898, extracellular_0 96.
The model file names no subsystems; reactions are grouped by the subsystem or pathway that their identifiers have in BiGG, VMH, KEGG or MetaCyc, so a group may be only a fragment of its pathway.

Subsystems (reactions, genes):
- Reactions with no subsystem: 185, 163
- Transport: 55, 61
- Exchange and demand reactions: 49, 0
- Purine metabolism: 41, 28
- Pyrimidine metabolism: 28, 27
- Fatty acid biosynthesis: 22, 4
- Arginine and proline metabolism: 19, 20
- Glycine, serine and threonine metabolism: 19, 23
- Glycolysis / Gluconeogenesis: 18, 24
- Phenylalanine, tyrosine and tryptophan biosynthesis: 15, 14
- Histidine metabolism: 14, 17
- Cysteine and methionine metabolism: 13, 13
- Alanine, aspartate and glutamate metabolism: 13, 13
- Folate biosynthesis: 12, 8
- Pantothenate and CoA biosynthesis: 11, 9
- Terpenoid backbone biosynthesis: 11, 8
- Pentose phosphate pathway: 11, 12
- Galactose metabolism: 10, 10
- Vitamin B6 metabolism: 9, 7
- Nicotinate and nicotinamide metabolism: 9, 9
- Tryptophan metabolism: 8, 5
- Citrate cycle (TCA cycle): 8, 8
- Amino sugar and nucleotide sugar metabolism: 8, 11
- One carbon pool by folate: 8, 5
- Valine, leucine and isoleucine biosynthesis: 8, 4
- Peptidoglycan biosynthesis: 7, 5
- Fructose and mannose metabolism: 7, 8
- Starch and sucrose metabolism: 7, 8
- Propanoate metabolism: 7, 5
- Naphthalene degradation: 7, 3
- Anthocyanin biosynthesis: 6, 1
- Glyoxylate and dicarboxylate metabolism: 6, 5
- Ubiquinone and other terpenoid-quinone biosynthesis: 6, 7
- Pentose and glucuronate interconversions: 5, 5
- Carotenoid biosynthesis: 5, 2
- Tyrosine metabolism: 5, 4
- Lysine biosynthesis: 5, 4
- Pyruvate metabolism: 5, 6
- Primary bile acid biosynthesis: 4, 1
- Glycerophospholipid metabolism: 4, 3
- beta-Alanine metabolism: 4, 7
- D-Glutamine and D-glutamate metabolism: 4, 5
- Valine, leucine and isoleucine degradation: 4, 2
- Sphingolipid metabolism: 3, 3
- Inositol phosphate metabolism: 3, 3
- Geraniol degradation: 3, 1
- Lysine degradation: 3, 2
- Drug metabolism - cytochrome P450: 3, 2
- Glycerolipid metabolism: 3, 7
- Limonene and pinene degradation: 2, 1
- Methane metabolism: 2, 2
- Riboflavin metabolism: 2, 1
- Carbon fixation in photosynthetic organisms: 2, 4
- Ascorbate and aldarate metabolism: 2, 2
- Ether lipid metabolism: 2, 1
- Polycyclic aromatic hydrocarbon degradation: 2, 1
- Chloroalkane and chloroalkene degradation: 2, 2
- Porphyrin and chlorophyll metabolism: 2, 2
- sophoraflavanone G biosynthesis: 2, 2
- Phenylalanine metabolism: 2, 2
- Glutathione metabolism: 2, 4
- L-idonate degradation: 2, 1
- aerobic respiration I (cytochrome c): 2, 3
- Zeatin biosynthesis: 2, 1
- Drug metabolism - other enzymes: 2, 2
- Flavone and flavonol biosynthesis: 1, 1
- superpathway of purines degradation in plants: 1, 1
- homospermidine biosynthesis: 1, 1
- (aminomethyl)phosphonate degradation: 1, 1
- Tropane, piperidine and pyridine alkaloid biosynthesis: 1, 1
- citrate lyase activation: 1, 2
- Clavulanic acid biosynthesis: 1, 1
- Indole alkaloid biosynthesis: 1, 1
- Taurine and hypotaurine metabolism: 1, 1
- superpathway of chorismate metabolism: 1, 1
- Phenylpropanoid biosynthesis: 1, 1
- Nitrogen metabolism: 1, 1
- Streptomycin biosynthesis: 1, 1
- Butanoate metabolism: 1, 1
- Fatty Acid Degradation: 1, 2
- heterolactic fermentation: 1, 1
- ATP biosynthesis: 1, 7
- D-Alanine metabolism: 1, 1
- Caprolactam degradation: 1, 1
- Lipopolysaccharide biosynthesis: 1, 1
- lactose degradation II: 1, 1
- Cyanoamino acid metabolism: 1, 1
- ophiobolin F biosynthesis: 1, 1
- enterobacterial common antigen biosynthesis: 1, 2
- Metabolism of xenobiotics by cytochrome P450: 1, 2
- Retinol metabolism: 1, 2
- L-lysine biosynthesis V: 1, 1
- Sesquiterpenoid and triterpenoid biosynthesis: 1, 1
- Carbon fixation pathways in prokaryotes: 1, 2
- Atrazine degradation: 1, 1
- superpathway of cytosolic glycolysis (plants), pyruvate dehydrogenase and TCA cycle: 1, 1
- Aminobenzoate degradation: 1, 1
- superpathway of histidine, purine, and pyrimidine biosynthesis: 1, 2
- sedoheptulose bisphosphate bypass: 1, 1
- Glycosphingolipid biosynthesis - ganglio series: 1, 1
- pentose phosphate pathway (oxidative branch) I: 1, 1
- 2'-deoxymugineic acid phytosiderophore biosynthesis: 1, 1

Biomass reaction GramPositiveBiomass auto biomass: 0.00858713 Isoheptadecanoylcardiolipin (B. subtilis) + 0.00793966 Siroheme + 0.00793966 Tetrahydrofolate + 0.148326 L-Aspartate + 0.00793966 TPP + 0.0134367 TTP + 0.270429 L-Isoleucine + 0.00793966 GSH + 0.00180606 Anteisoheptadecanoyllipoteichoic acid (n=24), linked, glucose substituted + 0.00793966 NAD + 0.00793966 Ca2+ + 0.00180606 Anteisoheptadecanoyllipoteichoic acid (n=24), linked, D-alanine substituted + 0.00180606 glycerol teichoic acid (n=45), linked, D-ala substituted + 0.00793966 Sulfate + 0.00180606 Stearoyllipoteichoic acid (n=24), linked, glucose substituted + 0.00180606 Bactoprenyl diphosphate + 0.00793966 Spermidine + 0.00858713 phosphatidylethanolamine dioctadecanoyl + RNA transcription + 0.00180606 glycerol teichoic acid (n=45), linked, glucose substituted + 0.323695 L-Lysine + 0.00180606 Peptidoglycan polymer (n subunits) + 0.261005 L-Glutamate + 0.11104 L-Tyrosine + Protein biosynthesis + 0.00180606 Isoheptadecanoyllipoteichoic acid (n=24), linked, glucose substituted + 0.00793966 Riboflavin + 0.00858713 Anteisoheptadecanoylcardiolipin (B. subtilis) + 0.00180606 Anteisoheptadecanoyllipoteichoic acid (n=24), linked, unsubstituted + 0.34746 L-Leucine + 0.00180606 Isoheptadecanoyllipoteichoic acid (n=24), linked, D-alanine substituted + 0.00793966 Cl- + 0.307716 L-Valine + DNA replication + 41.2914 ATP + 0.00793966 10-Formyltetrahydrofolate + 0.00793966 S-Adenosyl-L-methionine + 0.0261242 CTP + 0.00793966 K+ + 0.00793966 Heme + 0.00793966 FAD + 0.00858713 Diisoheptadecanoylphosphatidylethanolamine + 41.257 H+ + 0.193398 L-Arginine + 0.00793966 2-Demethylmenaquinone 8 + 0.00793966 Menaquinone 8 + 0.0134367 dGTP + 0.409331 Glycine + 0.00793966 NADP + 0.00793966 Mn2+ + 0.148326 L-Asparagine + 0.00180606 Stearoyllipoteichoic acid (n=24), linked, unsubstituted + 0.00793966 Ubiquinone-8 + 0.0282247 UTP + 0.00858713 Diisoheptadecanoylphosphatidylglycerol + 0.113498 L-Methionine + 0.056954 L-Cysteine + 0.176189 L-Phenylalanine + 0.00180606 Isoheptadecanoyllipoteichoic acid (n=24), linked, unsubstituted + 0.00793966 ACP + 0.267561 L-Alanine + 0.186842 L-Threonine + 0.0544956 L-Tryptophan + 0.00793966 Putrescine + 0.00180606 Stearoyllipoteichoic acid (n=24), linked, D-alanine substituted + 0.261005 L-Glutamine + 0.00180606 Stearoyllipoteichoic acid (n=24), linked, N-acetyl-D-glucosamine + 0.00793966 Cu2+ + 0.0424026 GTP + 0.00180606 Isoheptadecanoyllipoteichoic acid (n=24), linked, N-acetyl-D-glucosamine + 0.161028 L-Proline + 0.00793966 5-Methyltetrahydrofolate + 0.00180606 tcam + 0.00858713 Phosphatidylglycerol dioctadecanoyl + 0.00793966 Calomide + 0.00858713 Dianteisoheptadecanoylphosphatidylethanolamine + 0.00793966 Zn2+ + 0.00793966 Co2+ + 0.00793966 Pyridoxal phosphate + 0.00793966 fe3 + 0.0134367 dATP + 0.00858713 Dianteisoheptadecanoylphosphatidylglycerol + 0.00793966 Fe2+ + 0.00793966 Mg + 0.00858713 Stearoylcardiolipin (B. subtilis) + 0.0819482 L-Histidine + 0.00180606 Anteisoheptadecanoyllipoteichoic acid (n=24), linked, N-acetyl-D-glucosamine + 0.00793966 CoA + 0.00180606 glycerol teichoic acid (n=45), linked, unsubstituted + 0.0134367 dCTP + 0.216753 L-Serine => 0.184893 PPi + Biomass + 45.354 H2O + 0.00793966 apo-ACP + 0.00793966 Cobinamide + 41.2491 Phosphate + 0.00722423 Peptidoglycan polymer (n-1 subunits) + 41.257 ADP + 0.00793966 Dimethylbenzimidazole